Pathway: Nucleotide metabolism - Streptomyces glycanivorans
KEGG pathway sgly01232
Organism: Streptomyces glycanivorans (Prokaryotes > Bacteria > Actinomycetota > Streptomyces)
Projected from a reference pathway through KEGG orthologs, so not all of it need apply to this organism.
Only part of this genome's gene assignments is listed here.
Class: Pathway map

Pyrimidine deoxyribonucleotide biosynthesis, UDP => dTTP (module M00938, complete in this genome):
1) UDP <=> dUDP. Reaction R02018.
2) dUDP <=> dUTP. ATP + dUDP <=> ADP + dUTP (R02331, EC 2.7.4.6). Catalysed by nucleoside-diphosphate kinase: ndk (P8A20_24125).
3) dUTP => dUMP. dUTP + H2O <=> dUMP + Diphosphate (R02100, EC 3.6.1.23). Catalysed by dUTP diphosphatase: dut (P8A20_08825).
4) dUMP => dTMP. 5,10-Methylenetetrahydrofolate + dUMP + NADPH + H+ <=> Tetrahydrofolate + dTMP + NADP+ (R06613, EC 2.1.1.148). Catalysed by thymidylate synthase (FAD): thyX (P8A20_09410).
5) dTMP => dTDP. ATP + dTMP <=> ADP + dTDP (R02094, EC 2.7.4.9). Catalysed by dTMP kinase: P8A20_16085.
6) dTDP <=> dTTP. ATP + dTDP <=> ADP + dTTP (R02093, EC 2.7.4.6). Catalysed by nucleoside-diphosphate kinase: ndk.

Adenine ribonucleotide biosynthesis, IMP => ADP,ATP (module M00049, complete in this genome):
1) IMP => N6-(1,2-Dicarboxyethyl)-AMP. Reaction R01135.
2) N6-(1,2-Dicarboxyethyl)-AMP => AMP. N6-(1,2-Dicarboxyethyl)-AMP <=> Fumarate + AMP (R01083, EC 4.3.2.2). Catalysed by adenylosuccinate lyase: purB (P8A20_32375).
3) AMP <=> ADP. Reaction R00127 or R00333.
4) ADP <=> ATP. ATP + NDP <=> ADP + Nucleoside triphosphate (R00331, EC 2.7.4.6). Catalysed by nucleoside-diphosphate kinase: ndk.

Guanine ribonucleotide biosynthesis, IMP => GDP,GTP (module M00050, partly present):
1) IMP => Xanthosine 5'-phosphate. Reaction R01130.
2) Xanthosine 5'-phosphate => GMP. ATP + Xanthosine 5'-phosphate + Ammonia <=> AMP + Diphosphate + GMP (R01230, EC 6.3.5.2). Catalysed by GMP synthase (glutamine-hydrolysing): guaA (P8A20_13980). Alternatively: ATP + Xanthosine 5'-phosphate + L-Glutamine + H2O <=> AMP + Diphosphate + GMP + L-Glutamate (R01231, EC 6.3.5.2). Catalysed by GMP synthase (glutamine-hydrolysing): guaA.
3) GMP <=> GDP. ATP + GMP <=> ADP + GDP (R00332, EC 2.7.4.8). Catalysed by guanylate kinase: gmk (P8A20_31330).
4) GDP <=> GTP. ATP + GDP <=> ADP + GTP (R00330, EC 2.7.4.6). Catalysed by nucleoside-diphosphate kinase: ndk.

Deoxyribonucleotide biosynthesis, ADP/GDP/CDP/UDP => dATP/dGTP/dCTP/dUTP (module M00053, partly present):
1) ADP => dADP. Reaction R02017.
2) dADP <=> dATP. ATP + dADP <=> ADP + dATP (R01137, EC 2.7.4.6). Catalysed by nucleoside-diphosphate kinase: ndk.
3) New starting compound: GDP => dGDP. Reaction R02019.
4) dGDP <=> dGTP. ATP + dGDP <=> ADP + dGTP (R01857, EC 2.7.4.6). Catalysed by nucleoside-diphosphate kinase: ndk.
5) New starting compound: CDP => dCDP. Reaction R02024.
6) dCDP <=> dCTP. ATP + dCDP <=> ADP + dCTP (R02326, EC 2.7.4.6). Catalysed by nucleoside-diphosphate kinase: ndk.
7) New starting compound: UDP <=> dUDP. Reaction R02018.
8) dUDP <=> dUTP. Reaction R02331 (ndk), as in step 2 of module M00938.

Adenine ribonucleotide degradation, AMP => Urate (module M00958, partly present):
1) AMP => IMP. Reaction R00181.
2) IMP => Inosine. IMP + H2O <=> Inosine + Orthophosphate (R01126, EC 3.1.3.5). Catalysed by 5'-nucleotidase: P8A20_22830.
3) From the substrate of step 1: AMP => Adenosine. AMP + H2O <=> Adenosine + Orthophosphate (R00183, EC 3.1.3.5). Catalysed by 5'-nucleotidase: P8A20_22830.
4) Adenosine => Inosine. Adenosine + H2O <=> Inosine + Ammonia (R01560, EC 3.5.4.4). Catalysed by purine-nucleoside/S-methyl-5'-thioadenosine phosphorylase / adenosine deaminase: pgeF (P8A20_27310).
5) Inosine <=> Hypoxanthine. Inosine + Orthophosphate <=> Hypoxanthine + alpha-D-Ribose 1-phosphate (R01863, EC 2.4.2.1). Catalysed by purine-nucleoside/S-methyl-5'-thioadenosine phosphorylase / adenosine deaminase: pgeF.
6) Hypoxanthine => Xanthine. Reaction R01768 or R01769.
7) Xanthine => Urate. Reaction R02103 or R02107.

Pyrimidine ribonucleotide biosynthesis, UMP => UDP/UTP,CDP/CTP (module M00052, partly present):
1) UMP <=> UDP. ATP + UMP <=> ADP + UDP (R00158, EC 2.7.4.22). Catalysed by uridylate kinase: pyrH (P8A20_09830).
2) UDP <=> UTP. ATP + UDP <=> ADP + UTP (R00156, EC 2.7.4.6). Catalysed by nucleoside-diphosphate kinase: ndk.
3) UTP => CTP. Reaction R00571 or R00573.
4) CTP <=> CDP. ATP + CDP <=> ADP + CTP (R00570, EC 2.7.4.6). Catalysed by nucleoside-diphosphate kinase: ndk.

Guanine ribonucleotide degradation, GMP => Urate (module M00959, partly present):
1) GMP => Guanosine. GMP + H2O <=> Guanosine + Orthophosphate (R01227, EC 3.1.3.5). Catalysed by 5'-nucleotidase: P8A20_22830.
2) Guanosine <=> Guanine. Guanosine + Orthophosphate <=> Guanine + alpha-D-Ribose 1-phosphate (R02147, EC 2.4.2.1). Catalysed by purine-nucleoside/S-methyl-5'-thioadenosine phosphorylase / adenosine deaminase: pgeF.
3) Guanine => Xanthine. Reaction R01676.
4) Xanthine => Urate. Reaction R02103 or R02107.

Further reactions:
* Hypoxanthine => IMP. IMP + Diphosphate <=> Hypoxanthine + 5-Phospho-alpha-D-ribose 1-diphosphate (R01132, EC 2.4.2.8). Catalysed by hypoxanthine phosphoribosyltransferase: hpt (P8A20_19730).
* dGMP => Deoxyguanosine. dGMP + H2O <=> Deoxyguanosine + Orthophosphate (R01968, EC 3.1.3.5). Catalysed by 5'-nucleotidase: P8A20_22830.
* Guanine => GMP. GMP + Diphosphate <=> Guanine + 5-Phospho-alpha-D-ribose 1-diphosphate (R01229, EC 2.4.2.8). Catalysed by hypoxanthine phosphoribosyltransferase: hpt.
* dGMP <=> dGDP. ATP + dGMP <=> ADP + dGDP (R02090, EC 2.7.4.8). Catalysed by guanylate kinase: gmk.
* Cytosine => Uracil. Cytosine + H2O <=> Uracil + Ammonia (R00974, EC 3.5.4.1). Catalysed by cytosine/creatinine deaminase: P8A20_14675.
* Uracil => UMP. UMP + Diphosphate <=> Uracil + 5-Phospho-alpha-D-ribose 1-diphosphate (R00966, EC 2.4.2.9). Catalysed by uracil phosphoribosyltransferase: upp (P8A20_17410); pyrimidine operon attenuation protein / uracil phosphoribosyltransferase: pyrR (P8A20_31285).
* UMP => Uridine. UMP + H2O <=> Uridine + Orthophosphate (R00963, EC 3.1.3.5). Catalysed by 5'-nucleotidase: P8A20_22830.
* CMP => Cytidine. CMP + H2O <=> Cytidine + Orthophosphate (R00511, EC 3.1.3.5). Catalysed by 5'-nucleotidase: P8A20_22830.
* CMP <=> CDP. ATP + CMP <=> ADP + CDP (R00512, EC 2.7.4.25). Catalysed by CMP/dCMP kinase: cmk (P8A20_29080).
* dUMP => dUDP. ATP + dUMP <=> ADP + dUDP (R02098, EC 2.7.4.9). Catalysed by dTMP kinase: P8A20_16085.
* dUMP => Deoxyuridine. dUMP + H2O <=> Deoxyuridine + Orthophosphate (R02102, EC 3.1.3.5). Catalysed by 5'-nucleotidase: P8A20_22830.
* dCMP => Deoxycytidine. dCMP + H2O <=> Deoxycytidine + Orthophosphate (R01664, EC 3.1.3.5). Catalysed by 5'-nucleotidase: P8A20_22830.
* dCMP <=> dCDP. ATP + dCMP <=> ADP + dCDP (R01665, EC 2.7.4.25). Catalysed by CMP/dCMP kinase: cmk.
* dCTP => dUTP. dCTP + H2O <=> dUTP + Ammonia (R02325, EC 3.5.4.13). Catalysed by dCTP deaminase: dcd (P8A20_19010).
* dTMP => Thymidine. dTMP + H2O <=> Thymidine + Orthophosphate (R01569, EC 3.1.3.5). Catalysed by 5'-nucleotidase: P8A20_22830.
* Adenosine <=> AMP. ATP + Adenosine <=> ADP + AMP (R00185, EC 2.7.1.20). Catalysed by adenosine kinase: P8A20_26940.
* Adenosine <=> Adenine. Adenosine + Orthophosphate <=> Adenine + alpha-D-Ribose 1-phosphate (R01561, EC 2.4.2.1). Catalysed by purine-nucleoside/S-methyl-5'-thioadenosine phosphorylase / adenosine deaminase: pgeF.
* Xanthine => Xanthosine 5'-phosphate. Xanthosine 5'-phosphate + Diphosphate <=> Xanthine + 5-Phospho-alpha-D-ribose 1-diphosphate (R02142, EC 2.4.2.8). Catalysed by hypoxanthine phosphoribosyltransferase: hpt.
* Xanthosine 5'-phosphate => Xanthosine. Xanthosine 5'-phosphate + H2O <=> Xanthosine + Orthophosphate (R02719, EC 3.1.3.5). Catalysed by 5'-nucleotidase: P8A20_22830.
* XTP => Xanthosine 5'-phosphate. XTP + H2O <=> Xanthosine 5'-phosphate + Diphosphate (R02720, EC 3.6.1.66). Catalysed by XTP/dITP diphosphohydrolase: rdgB (P8A20_22395).
* dIDP <=> dITP. ATP + dIDP <=> ADP + dITP (R03530, EC 2.7.4.6). Catalysed by nucleoside-diphosphate kinase: ndk.
* dITP => 2'-Deoxyinosine 5'-phosphate. dITP + H2O <=> 2'-Deoxyinosine 5'-phosphate + Diphosphate (R03531, EC 3.6.1.66). Catalysed by XTP/dITP diphosphohydrolase: rdgB.
* 2'-Deoxyinosine 5'-phosphate => Deoxyinosine. 2'-Deoxyinosine 5'-phosphate + H2O <=> Deoxyinosine + Orthophosphate (R12958, EC 3.1.3.5). Catalysed by 5'-nucleotidase: P8A20_22830.
* IDP <=> ITP. ATP + IDP <=> ADP + ITP (R00722, EC 2.7.4.6). Catalysed by nucleoside-diphosphate kinase: ndk.
* dAMP => Deoxyadenosine. dAMP + H2O <=> Deoxyadenosine + Orthophosphate (R02088, EC 3.1.3.5). Catalysed by 5'-nucleotidase: P8A20_22830.

Modules complete in this genome:
* Adenine ribonucleotide biosynthesis, IMP => ADP,ATP (M00049)
* Pyrimidine deoxyribonucleotide biosynthesis, UDP => dTTP (M00938)
